Cardiolipin Biosynthesis CL(18:0/18:4(6Z,9Z,12Z,15Z)/22:5(4Z,7Z,10Z,13Z,16Z)/18:1(9Z)) (SMP0650850)

Organism: Rattus norvegicus
Category: Metabolite Pathway / Metabolic
Propagated by homology from S

Description:
Cardiolipin (CL) is an important component of the inner mitochondrial membrane where it constitutes about 20% of the total lipid composition. It is essential for the optimal function of numerous enzymes that are involved in mitochondrial energy metabolism (Wikipedia). Cardiolipin biosynthesis occurs mainly in the mitochondria, but there also exists an alternative synthesis route for CDP-diacylglycerol that takes place in the endoplasmic reticulum. This second route may supplement this pathway. All membrane-localized enzymes are coloured dark green in the image. First, dihydroxyacetone phosphate (or glycerone phosphate) from glycolysis is used by the cytosolic enzyme glycerol-3-phosphate dehydrogenase [NAD(+)] to synthesize sn-glycerol 3-phosphate. Second, the mitochondrial outer membrane enzyme glycerol-3-phosphate acyltransferase esterifies an acyl-group to the sn-1 position of sn-glycerol 3-phosphate to form 1-acyl-sn-glycerol 3-phosphate (lysophosphatidic acid or LPA). Third, the enzyme 1-acyl-sn-glycerol-3-phosphate acyltransferase converts LPA into phosphatidic acid (PA or 1,2-diacyl-sn-glycerol 3-phosphate) by esterifying an acyl-group to the sn-2 position of the glycerol backbone. PA is then transferred to the inner mitochondrial membrane to continue cardiolipin synthesis. Fourth, magnesium-dependent phosphatidate cytidylyltransferase catalyzes the conversion of PA into CDP-diacylglycerol. Fifth, CDP-diacylglycerol--glycerol-3-phosphate 3-phosphatidyltransferase synthesizes phosphatidylglycerophosphate (PGP). Sixth, phosphatidylglycerophosphatase and protein-tyrosine phosphatase dephosphorylates PGP to form phosphatidylglycerol (PG). Last, cardiolipin synthase catalyzes the synthesis of cardiolipin by transferring a phosphatidyl group from a second CDP-diacylglycerol to PG. It requires a divalent metal cation cofactor.

References:
PMID 15057822, PMID 22673903, PMID 15489334, PMID 15632090